Primary bile acid biosynthesis in Gardnerella vaginalis
Subsystem of 2702.92 (emmamglass/bacterialvaginosis_interactions), a genome-scale metabolic model of Gardnerella vaginalis. It holds 4 reactions and 1 gene.
The model file names no subsystems; reactions are grouped by the subsystem or pathway that their identifiers have in BiGG, VMH, KEGG or MetaCyc, so a group may be only a fragment of its pathway.
The model names genes by KEGG entries, such as metg:HT051_02635. These are probably homologs, not this organism's own genes.

- Glycochenodeoxycholate + H2O ⇌ Glycine + Chenodiol in the cytosol. Glycochenodeoxycholate amidohydrolase (EC 3.5.1.24), encoded by metg:HT051_02635.
- Glycocholate + H2O ⇌ Cholate + Glycine in the cytosol. Glycocholate amidohydrolase (EC 3.5.1.24), encoded by metg:HT051_02635.
- Taurocholate + H2O ⇌ Taurine + Cholate in the cytosol. Taurocholate amidohydrolase (EC 3.5.1.24), encoded by metg:HT051_02635.
- Taurochenodeoxycholate + H2O ⇌ Taurine + Chenodiol in the cytosol. chenodeoxycholoyltaurine amidohydrolase (EC 3.5.1.24, 3.5.1.74), encoded by metg:HT051_02635.